Taurine and hypotaurine metabolism - Lacticaseibacillus paracasei subsp. paracasei
KEGG pathway lpap00430
Organism: Lacticaseibacillus paracasei subsp. paracasei (Prokaryotes > Bacteria > Bacilli > Lacticaseibacillus)
Genes are placed on KEGG's reference pathway by orthology. The organism may not use every step.
Class: Metabolism > Metabolism of other amino acids

[Phosphate acetyltransferase-acetate kinase pathway, acetyl-CoA => acetate (module M00579, complete in this genome)]
1. Acetyl-CoA <=> Acetyl phosphate. Acetyl-CoA + Orthophosphate <=> CoA + Acetyl phosphate (R00230, EC 2.3.1.8). Catalysed by phosphate acetyltransferase: LBPC_0935.
2. Acetyl phosphate <=> Acetate. ATP + Acetate <=> ADP + Acetyl phosphate (R00315, EC 2.7.2.1). Catalysed by acetate kinase: LBPC_0153, LBPC_2105.

[Further reactions]
  L-Alanine <=> Pyruvate. L-Alanine + NAD+ + H2O <=> Pyruvate + Ammonia + NADH + H+ (R00396, EC 1.4.1.1). Catalysed by alanine dehydrogenase: LBPC_2114.

[Modules complete in this genome]
  Phosphate acetyltransferase-acetate kinase pathway, acetyl-CoA => acetate (M00579)
